A KEGG organism pathway
Organism: Wolbachia endosymbiont of Drosophila mauritiana (Prokaryotes > Bacteria > Alphaproteobacteria > Wolbachia)
Derived from the reference map by orthology, which does not show that the pathway is active here.

Reaction sequence 1
1. UMP <=> UDP. ATP + UMP <=> ADP + UDP (R00158, EC 2.7.4.22). Catalysed by uridylate kinase: EJB00_01935.
2. UDP <=> UTP. ATP + UDP <=> ADP + UTP (R00156, EC 2.7.4.6). Catalysed by nucleoside-diphosphate kinase: EJB00_05725.
3. UTP => CTP. ATP + UTP + Ammonia <=> ADP + Orthophosphate + CTP (R00571, EC 6.3.4.2). Catalysed by CTP synthase: EJB00_01880. Alternatively: ATP + UTP + L-Glutamine + H2O <=> ADP + Orthophosphate + CTP + L-Glutamate (R00573, EC 6.3.4.2). Catalysed by CTP synthase: EJB00_01880.
4. CTP <=> CDP. ATP + CDP <=> ADP + CTP (R00570, EC 2.7.4.6). Catalysed by nucleoside-diphosphate kinase: EJB00_05725.

Reaction sequence 2
1. IMP => N6-(1,2-Dicarboxyethyl)-AMP. GTP + IMP + L-Aspartate <=> GDP + Orthophosphate + N6-(1,2-Dicarboxyethyl)-AMP (R01135, EC 6.3.4.4). Catalysed by adenylosuccinate synthase: EJB00_03490.
2. N6-(1,2-Dicarboxyethyl)-AMP => AMP. N6-(1,2-Dicarboxyethyl)-AMP <=> Fumarate + AMP (R01083, EC 4.3.2.2). Catalysed by adenylosuccinate lyase: EJB00_05415.
3. AMP => ADP. ATP + AMP <=> 2 ADP (R00127, EC 2.7.4.3). Catalysed by adenylate kinase: EJB00_01660.
4. ADP => ATP. ATP + NDP <=> ADP + Nucleoside triphosphate (R00331, EC 2.7.4.6). Catalysed by nucleoside-diphosphate kinase: EJB00_05725.

Reaction sequence 3
1. Octanoyl-[acp] => [Lipoyl-carrier protein E2]-N6-octanoyl-L-lysine. Octanoyl-[acp] + Lipoyl-carrier protein E2 <=> [Lipoyl-carrier protein E2]-N6-octanoyl-L-lysine + Acyl-carrier protein (R12427, EC 2.3.1.181). Catalysed by lipoyl(octanoyl) transferase: lipB (EJB00_05380).
2. [Lipoyl-carrier protein E2]-N6-octanoyl-L-lysine => Enzyme N6-(dihydrolipoyl)lysine. [Lipoyl-carrier protein E2]-N6-octanoyl-L-lysine + [Fe-S] cluster scaffold protein carrying a [4Fe-4S]2+ cluster + 2 S-Adenosyl-L-methionine + 2 Reduced [2Fe-2S] ferredoxin + 8 H+ <=> Enzyme N6-(dihydrolipoyl)lysine + [Fe-S] cluster scaffold protein + 2 Hydrogen sulfide + 4 Fe2+ + 2 L-Methionine + 2 5'-Deoxyadenosine + 2 Oxidized [2Fe-2S] ferredoxin (R12423, EC 2.8.1.8). Catalysed by lipoyl synthase: lipA (EJB00_02490).
3. From the substrate of step 1: Octanoyl-[acp] => [Glycine cleavage system H]-N6-octanoyl-L-lysine. Octanoyl-[acp] + Glycine cleavage system H <=> [Glycine cleavage system H]-N6-octanoyl-L-lysine + Acyl-carrier protein (R12428, EC 2.3.1.181). Catalysed by lipoyl(octanoyl) transferase: lipB.
4. [Glycine cleavage system H]-N6-octanoyl-L-lysine => Dihydrolipoylprotein. [Glycine cleavage system H]-N6-octanoyl-L-lysine + [Fe-S] cluster scaffold protein carrying a [4Fe-4S]2+ cluster + 2 S-Adenosyl-L-methionine + 2 Reduced [2Fe-2S] ferredoxin + 8 H+ <=> Dihydrolipoylprotein + [Fe-S] cluster scaffold protein + 2 Hydrogen sulfide + 4 Fe2+ + 2 L-Methionine + 2 5'-Deoxyadenosine + 2 Oxidized [2Fe-2S] ferredoxin (R12424, EC 2.8.1.8). Catalysed by lipoyl synthase: lipA.

Reaction sequence 4
1. L-Glutamate => gamma-L-Glutamyl-L-cysteine. ATP + L-Glutamate + L-Cysteine <=> ADP + Orthophosphate + gamma-L-Glutamyl-L-cysteine (R00894, EC 6.3.2.2). Catalysed by glutamate---cysteine ligase: gshA (EJB00_00515).
2. gamma-L-Glutamyl-L-cysteine => Glutathione. ATP + gamma-L-Glutamyl-L-cysteine + Glycine <=> ADP + Orthophosphate + Glutathione (R00497, EC 6.3.2.3). Catalysed by glutathione synthase: EJB00_00640.

Reaction sequence 5 (genes listed for only part of it)
1. GTP => 2,5-Diamino-6-(5-phospho-D-ribosylamino)pyrimidin-4(3H)-one. GTP + 4 H2O <=> Formate + 2,5-Diamino-6-(5-phospho-D-ribosylamino)pyrimidin-4(3H)-one + 2 Orthophosphate (R00425, EC 3.5.4.25). Catalysed by GTP cyclohydrolase II: EJB00_02325.
2. 2,5-Diamino-6-(5-phospho-D-ribosylamino)pyrimidin-4(3H)-one => 5-Amino-6-(5'-phosphoribosylamino)uracil. 2,5-Diamino-6-(5-phospho-D-ribosylamino)pyrimidin-4(3H)-one + H2O <=> 5-Amino-6-(5'-phosphoribosylamino)uracil + Ammonia (R03459, EC 3.5.4.26). Catalysed by diaminohydroxyphosphoribosylaminopyrimidine deaminase / 5-amino-6-(5-phosphoribosylamino)uracil reductase: ribD (EJB00_06025).
3. 5-Amino-6-(5'-phosphoribosylamino)uracil => 5-Amino-6-(5'-phospho-D-ribitylamino)uracil. 5-Amino-6-(5'-phospho-D-ribitylamino)uracil + NADP+ <=> 5-Amino-6-(5'-phosphoribosylamino)uracil + NADPH + H+ (R03458, EC 1.1.1.193). Catalysed by diaminohydroxyphosphoribosylaminopyrimidine deaminase / 5-amino-6-(5-phosphoribosylamino)uracil reductase: ribD.
4. 5-Amino-6-(5'-phospho-D-ribitylamino)uracil => 5-Amino-6-(1-D-ribitylamino)uracil. Reaction R07280. No gene is listed for this step.
5. New starting compound: D-Ribulose 5-phosphate => L-3,4-Dihydroxybutan-2-one 4-phosphate. D-Ribulose 5-phosphate <=> L-3,4-Dihydroxybutan-2-one 4-phosphate + Formate (R07281, EC 4.1.99.12). Catalysed by 3,4-dihydroxy 2-butanone 4-phosphate synthase: ribB (EJB00_01705).
6. 5-Amino-6-(1-D-ribitylamino)uracil + L-3,4-Dihydroxybutan-2-one 4-phosphate => 6,7-Dimethyl-8-(D-ribityl)lumazine. 5-Amino-6-(1-D-ribitylamino)uracil + L-3,4-Dihydroxybutan-2-one 4-phosphate <=> 6,7-Dimethyl-8-(D-ribityl)lumazine + 2 H2O + Orthophosphate (R04457, EC 2.5.1.78). Catalysed by 6,7-dimethyl-8-ribityllumazine synthase: EJB00_03825.
7. 6,7-Dimethyl-8-(D-ribityl)lumazine => Riboflavin. 2 6,7-Dimethyl-8-(D-ribityl)lumazine <=> Riboflavin + 5-Amino-6-(1-D-ribitylamino)uracil (R00066, EC 2.5.1.9). Catalysed by riboflavin synthase: EJB00_01395.
8. Riboflavin => FMN. ATP + Riboflavin <=> ADP + FMN (R00549, EC 2.7.1.26). Catalysed by riboflavin kinase / FMN adenylyltransferase: ribF (EJB00_04380).
9. FMN => FAD. ATP + FMN <=> Diphosphate + FAD (R00161, EC 2.7.7.2). Catalysed by riboflavin kinase / FMN adenylyltransferase: ribF.

Reaction sequence 6 (genes listed for only part of it)
1. L-Glutamate => L-Glutamyl-tRNA(Glu). tRNA(Glu) + L-Glutamate + ATP <=> L-Glutamyl-tRNA(Glu) + Diphosphate + AMP (R05578, EC 6.1.1.17). Catalysed by glutamyl-tRNA synthetase: EJB00_02795, EJB00_05190.
2. L-Glutamyl-tRNA(Glu) => (S)-4-Amino-5-oxopentanoate. Reaction R04109. No gene is listed for this step.
3. (S)-4-Amino-5-oxopentanoate => 5-Aminolevulinate. Reaction R02272. No gene is listed for this step.
4. 5-Aminolevulinate => Porphobilinogen. 2 5-Aminolevulinate <=> Porphobilinogen + 2 H2O (R00036, EC 4.2.1.24). Catalysed by porphobilinogen synthase: hemB (EJB00_01215).
5. Porphobilinogen => Hydroxymethylbilane. 4 Porphobilinogen + H2O <=> Hydroxymethylbilane + 4 Ammonia (R00084, EC 2.5.1.61). Catalysed by hydroxymethylbilane synthase: EJB00_04255.
6. Hydroxymethylbilane => Uroporphyrinogen III. Hydroxymethylbilane <=> Uroporphyrinogen III + H2O (R03165, EC 4.2.1.75). Catalysed by uroporphyrinogen-III synthase: EJB00_01370.
7. Uroporphyrinogen III => Coproporphyrinogen III. Uroporphyrinogen III <=> Coproporphyrinogen III + 4 CO2 (R03197, EC 4.1.1.37). Catalysed by uroporphyrinogen decarboxylase: EJB00_06100.
8. Coproporphyrinogen III => Protoporphyrinogen IX. Coproporphyrinogen III + Oxygen <=> Protoporphyrinogen IX + 2 CO2 + 2 H2O (R03220, EC 1.3.3.3). Catalysed by coproporphyrinogen III oxidase: EJB00_00355.
9. Protoporphyrinogen IX => Protoporphyrin. Protoporphyrinogen IX + 3 Acceptor <=> Protoporphyrin + 3 Reduced acceptor (R12605, EC 1.3.99.-). Catalysed by protoporphyrinogen IX oxidase: hemJ (EJB00_03665).
10. Protoporphyrin => Heme. Protoporphyrin + Fe2+ <=> Heme + 2 H+ (R00310, EC 4.98.1.1). Catalysed by protoporphyrin/coproporphyrin ferrochelatase: EJB00_00525.

Reaction sequence 7 (genes listed for only part of it)
1. Malonyl-[acyl-carrier protein] => Malonyl-[acp] methyl ester. Reaction R09543. No gene is listed for this step.
2. Malonyl-[acp] methyl ester => 3-Ketoglutaryl-[acp] methyl ester. Malonyl-[acp] methyl ester + Malonyl-[acyl-carrier protein] <=> 3-Ketoglutaryl-[acp] methyl ester + CO2 + Acyl-carrier protein (R10115, EC 2.3.1.179). Catalysed by 3-oxoacyl-[acyl-carrier-protein] synthase II: fabF (EJB00_00485).
3. 3-Ketoglutaryl-[acp] methyl ester => 3-Hydroxyglutaryl-[acp] methyl ester. 3-Ketoglutaryl-[acp] methyl ester + NADPH + H+ <=> 3-Hydroxyglutaryl-[acp] methyl ester + NADP+ (R10116, EC 1.1.1.100). Catalysed by 3-oxoacyl-[acyl-carrier protein] reductase: fabG (EJB00_01720).
4. 3-Hydroxyglutaryl-[acp] methyl ester => Enoylglutaryl-[acp] methyl ester. 3-Hydroxyglutaryl-[acp] methyl ester <=> Enoylglutaryl-[acp] methyl ester + H2O (R10117, EC 4.2.1.59). Catalysed by 3-hydroxyacyl-[acyl-carrier-protein] dehydratase: fabZ (EJB00_00855).
5. Enoylglutaryl-[acp] methyl ester => Glutaryl-[acp] methyl ester. Enoylglutaryl-[acp] methyl ester + NADPH + H+ <=> Glutaryl-[acp] methyl ester + NADP+ (R10118, EC 1.3.1.10). Catalysed by enoyl-[acyl-carrier protein] reductase I: EJB00_03555.
6. Glutaryl-[acp] methyl ester => 3-Ketopimeloyl-[acp] methyl ester. Glutaryl-[acp] methyl ester + Malonyl-[acyl-carrier protein] <=> 3-Ketopimeloyl-[acp] methyl ester + CO2 + Acyl-carrier protein (R10119, EC 2.3.1.179). Catalysed by 3-oxoacyl-[acyl-carrier-protein] synthase II: fabF.
7. 3-Ketopimeloyl-[acp] methyl ester => 3-Hydroxypimeloyl-[acp] methyl ester. 3-Ketopimeloyl-[acp] methyl ester + NADPH + H+ <=> 3-Hydroxypimeloyl-[acp] methyl ester + NADP+ (R10120, EC 1.1.1.100). Catalysed by 3-oxoacyl-[acyl-carrier protein] reductase: fabG.
8. 3-Hydroxypimeloyl-[acp] methyl ester => Enoylpimeloyl-[acp] methyl ester. 3-Hydroxypimeloyl-[acp] methyl ester <=> Enoylpimeloyl-[acp] methyl ester + H2O (R10121, EC 4.2.1.59). Catalysed by 3-hydroxyacyl-[acyl-carrier-protein] dehydratase: fabZ.
9. Enoylpimeloyl-[acp] methyl ester => Pimeloyl-[acyl-carrier protein] methyl ester. Enoylpimeloyl-[acp] methyl ester + NADPH + H+ <=> Pimeloyl-[acyl-carrier protein] methyl ester + NADP+ (R10122, EC 1.3.1.10). Catalysed by enoyl-[acyl-carrier protein] reductase I: EJB00_03555.
10. Pimeloyl-[acyl-carrier protein] methyl ester => Pimeloyl-[acyl-carrier protein]. Reaction R09725. No gene is listed for this step.

Reaction sequence 8 (genes listed for only part of it)
1. Chorismate <=> 4-Hydroxybenzoate. Reaction R01302. No gene is listed for this step.
2. 4-Hydroxybenzoate + all-trans-Polyprenyl diphosphate => 4-Hydroxy-3-polyprenylbenzoate. all-trans-Polyprenyl diphosphate + 4-Hydroxybenzoate <=> 4-Hydroxy-3-polyprenylbenzoate + Diphosphate (R05000, EC 2.5.1.39). Catalysed by 4-hydroxybenzoate polyprenyltransferase: EJB00_03880.
3. 4-Hydroxy-3-polyprenylbenzoate => 2-Polyprenylphenol. 2-Polyprenylphenol + CO2 <=> 4-Hydroxy-3-polyprenylbenzoate (R04985, EC 4.1.1.98). Catalysed by 4-hydroxy-3-polyprenylbenzoate decarboxylase: EJB00_04445; flavin prenyltransferase: EJB00_05705.
4. 2-Polyprenylphenol => 2-Polyprenyl-6-hydroxyphenol. Reaction R08768. No gene is listed for this step.
5. 2-Polyprenyl-6-hydroxyphenol => 2-Polyprenyl-6-methoxyphenol. 2-Polyprenyl-6-hydroxyphenol + S-Adenosyl-L-methionine <=> 2-Polyprenyl-6-methoxyphenol + S-Adenosyl-L-homocysteine (R08769, EC 2.1.1.222). Catalysed by 2-polyprenyl-6-hydroxyphenyl methylase / 3-demethylubiquinone-9 3-methyltransferase: ubiG (EJB00_02730).
6. 2-Polyprenyl-6-methoxyphenol => 2-Methoxy-6-all-trans-polyprenyl-1,4-benzoquinol. 2-Polyprenyl-6-methoxyphenol + Oxygen <=> 2-Methoxy-6-all-trans-polyprenyl-1,4-benzoquinol + H2O (R12658, EC 1.14.13.-). Catalysed by 2-octaprenyl-6-methoxyphenol hydroxylase: ubiH (EJB00_03505).
7. 2-Methoxy-6-all-trans-polyprenyl-1,4-benzoquinol => 5-Methoxy-2-methyl-3-(all-trans-polyprenyl)benzene-1,4-diol. S-Adenosyl-L-methionine + 2-Methoxy-6-all-trans-polyprenyl-1,4-benzoquinol <=> S-Adenosyl-L-homocysteine + 5-Methoxy-2-methyl-3-(all-trans-polyprenyl)benzene-1,4-diol (R09737, EC 2.1.1.201). Catalysed by demethylmenaquinone methyltransferase / 2-methoxy-6-polyprenyl-1,4-benzoquinol methylase: ubiE (EJB00_01830).
8. 5-Methoxy-2-methyl-3-(all-trans-polyprenyl)benzene-1,4-diol => 3-Demethylubiquinol. 5-Methoxy-2-methyl-3-(all-trans-polyprenyl)benzene-1,4-diol + Reduced acceptor + Oxygen <=> 3-Demethylubiquinol + Acceptor + H2O (R12067, EC 1.14.99.60). Catalysed by 3-demethoxyubiquinol 3-hydroxylase: EJB00_00090.
9. 3-Demethylubiquinol => Ubiquinol. S-Adenosyl-L-methionine + 3-Demethylubiquinol <=> S-Adenosyl-L-homocysteine + Ubiquinol (R12657, EC 2.1.1.64). Catalysed by 2-polyprenyl-6-hydroxyphenyl methylase / 3-demethylubiquinone-9 3-methyltransferase: ubiG.

Reaction sequence 9 (genes listed for only part of it)
1. GTP => 2,5-Diamino-6-(5-phospho-D-ribosylamino)pyrimidin-4(3H)-one. Reaction R00425 (EJB00_02325), as in step 1 of reaction sequence 5.
2. 2,5-Diamino-6-(5-phospho-D-ribosylamino)pyrimidin-4(3H)-one => Dihydroneopterin phosphate. Reaction R11072. No gene is listed for this step.
3. Dihydroneopterin phosphate => 7,8-Dihydroneopterin. Reaction R04621. No gene is listed for this step.
4. 7,8-Dihydroneopterin => 6-(Hydroxymethyl)-7,8-dihydropterin. 7,8-Dihydroneopterin <=> Glycolaldehyde + 6-(Hydroxymethyl)-7,8-dihydropterin (R03504, EC 4.1.2.25). Catalysed by 7,8-dihydroneopterin aldolase/epimerase/oxygenase: EJB00_05470.
5. 6-(Hydroxymethyl)-7,8-dihydropterin => 6-Hydroxymethyl-7,8-dihydropterin diphosphate. ATP + 6-(Hydroxymethyl)-7,8-dihydropterin <=> AMP + 6-Hydroxymethyl-7,8-dihydropterin diphosphate (R03503, EC 2.7.6.3). Catalysed by 2-amino-4-hydroxy-6-hydroxymethyldihydropteridine diphosphokinase / dihydropteroate synthase: folP (EJB00_05465).
6. From the product of step 4: 6-(Hydroxymethyl)-7,8-dihydropterin => Dihydropteroate. 6-(Hydroxymethyl)-7,8-dihydropterin + 4-Aminobenzoate <=> Dihydropteroate + H2O (R03066, EC 2.5.1.15). Catalysed by 2-amino-4-hydroxy-6-hydroxymethyldihydropteridine diphosphokinase / dihydropteroate synthase: folP.
7. From the product of step 5: 6-Hydroxymethyl-7,8-dihydropterin diphosphate => Dihydropteroate. 6-Hydroxymethyl-7,8-dihydropterin diphosphate + 4-Aminobenzoate <=> Diphosphate + Dihydropteroate (R03067, EC 2.5.1.15). Catalysed by 2-amino-4-hydroxy-6-hydroxymethyldihydropteridine diphosphokinase / dihydropteroate synthase: folP.
8. Dihydropteroate => Dihydrofolate. ATP + Dihydropteroate + L-Glutamate <=> ADP + Orthophosphate + Dihydrofolate (R02237, EC 6.3.2.12, 6.3.2.17). Catalysed by dihydrofolate synthase / folylpolyglutamate synthase: EJB00_00230.
9. Dihydrofolate <=> Tetrahydrofolate. Tetrahydrofolate + NAD+ <=> Dihydrofolate + NADH + H+ (R00936, EC 1.5.1.3). Catalysed by dihydrofolate reductase: EJB00_05460. Alternatively: Tetrahydrofolate + NADP+ <=> Dihydrofolate + NADPH + H+ (R00939, EC 1.5.1.3). Catalysed by dihydrofolate reductase: EJB00_05460.

Reaction sequence 10
1. L-Glutamine => Carbamoyl phosphate. 2 ATP + L-Glutamine + HCO3- + H2O <=> 2 ADP + Orthophosphate + L-Glutamate + Carbamoyl phosphate (R00575, EC 6.3.5.5). Catalysed by carbamoyl-phosphate synthase large subunit: EJB00_00570; carbamoyl-phosphate synthase small subunit: EJB00_01535.
2. Carbamoyl phosphate => N-Carbamoyl-L-aspartate. Carbamoyl phosphate + L-Aspartate <=> Orthophosphate + N-Carbamoyl-L-aspartate (R01397, EC 2.1.3.2). Catalysed by aspartate carbamoyltransferase catalytic subunit: EJB00_04750.
3. N-Carbamoyl-L-aspartate => (S)-Dihydroorotate. (S)-Dihydroorotate + H2O <=> N-Carbamoyl-L-aspartate (R01993, EC 3.5.2.3). Catalysed by dihydroorotase: EJB00_03970.
4. (S)-Dihydroorotate => Orotate. (S)-Dihydroorotate + Quinone <=> Orotate + Hydroquinone (R01868, EC 1.3.5.2). Catalysed by dihydroorotate dehydrogenase: EJB00_01150.
5. Orotate + 5-Phospho-alpha-D-ribose 1-diphosphate => Orotidine 5'-phosphate. Orotidine 5'-phosphate + Diphosphate <=> Orotate + 5-Phospho-alpha-D-ribose 1-diphosphate (R01870, EC 2.4.2.10). Catalysed by orotate phosphoribosyltransferase: EJB00_04235.
6. Orotidine 5'-phosphate => UMP. Orotidine 5'-phosphate <=> UMP + CO2 (R00965, EC 4.1.1.23). Catalysed by orotidine-5'-phosphate decarboxylase: EJB00_03720.

Reaction sequence 11 (genes listed for only part of it)
1. Tetrahydrofolate => 5,10-Methylenetetrahydrofolate. 5,10-Methylenetetrahydrofolate + Glycine + H2O <=> Tetrahydrofolate + L-Serine (R00945, EC 2.1.2.1). Catalysed by glycine hydroxymethyltransferase: EJB00_06070.
2. 5,10-Methylenetetrahydrofolate <=> 5,10-Methenyltetrahydrofolate. 5,10-Methylenetetrahydrofolate + NADP+ <=> 5,10-Methenyltetrahydrofolate + NADPH (R01220, EC 1.5.1.5). Catalysed by methylenetetrahydrofolate dehydrogenase (NADP+) / methenyltetrahydrofolate cyclohydrolase: folD (EJB00_05700).
3. 5,10-Methenyltetrahydrofolate <=> 10-Formyltetrahydrofolate. 5,10-Methenyltetrahydrofolate + H2O <=> 10-Formyltetrahydrofolate + H+ (R01655, EC 3.5.4.9). Catalysed by methylenetetrahydrofolate dehydrogenase (NADP+) / methenyltetrahydrofolate cyclohydrolase: folD.
4. 10-Formyltetrahydrofolate => Tetrahydrofolate. Reaction R00943. No gene is listed for this step.

Further reactions
* Demethylmenaquinol => Menaquinol. Demethylmenaquinol + S-Adenosyl-L-methionine <=> Menaquinol + S-Adenosyl-L-homocysteine (R09736, EC 2.1.1.163). Catalysed by demethylmenaquinone methyltransferase / 2-methoxy-6-polyprenyl-1,4-benzoquinol methylase: ubiE.
* Coproporphyrin III => Fe-coproporphyrin III. Fe-coproporphyrin III + 2 H+ <=> Coproporphyrin III + Fe2+ (R11329, EC 4.99.1.9). Catalysed by protoporphyrin/coproporphyrin ferrochelatase: EJB00_00525.
* Glycine => 5-Aminolevulinate. Succinyl-CoA + Glycine <=> 5-Aminolevulinate + CoA + CO2 (R00830, EC 2.3.1.37). Catalysed by 5-aminolevulinate synthase: hemA (EJB00_05780).
* UDP-glucose => UDP-glucuronate. UDP-glucose + H2O + 2 NAD+ <=> UDP-glucuronate + 2 NADH + 2 H+ (R00286, EC 1.1.1.22). Catalysed by UDPglucose 6-dehydrogenase: EJB00_04570.
* 3-Amino-2-oxopropyl phosphate => Pyridoxine phosphate. 3-Amino-2-oxopropyl phosphate + 1-Deoxy-D-xylulose 5-phosphate <=> Pyridoxine phosphate + Orthophosphate + 2 H2O (R05838, EC 2.6.99.2). Catalysed by pyridoxine 5-phosphate synthase: EJB00_05180.
* Pyridoxine phosphate => Pyridoxal phosphate. Pyridoxine phosphate + Oxygen <=> Hydrogen peroxide + Pyridoxal phosphate (R00278, EC 1.4.3.5). Catalysed by pyridoxamine 5'-phosphate oxidase: pdxH (EJB00_00715).
* Pantetheine 4'-phosphate => Dephospho-CoA. ATP + Pantetheine 4'-phosphate <=> Diphosphate + Dephospho-CoA (R03035, EC 2.7.7.3). Catalysed by pantetheine-phosphate adenylyltransferase: EJB00_03390.
* Thiamine => Thiamin diphosphate. ATP + Thiamine <=> AMP + Thiamin diphosphate (R00619, EC 2.7.6.2). Catalysed by thiamine pyrophosphokinase: EJB00_01805.
* Dephospho-CoA => CoA. ATP + Dephospho-CoA <=> ADP + CoA (R00130, EC 2.7.1.24). Catalysed by dephospho-CoA kinase: coaE (EJB00_03960).
* Heme => Heme O. Heme + H2O + trans,trans-Farnesyl diphosphate <=> Heme O + Diphosphate (R07411, EC 2.5.1.141). Catalysed by heme o synthase: EJB00_03645.
* Heme O => Heme A. Heme O + H2O + 2 Acceptor <=> Heme A + 2 Reduced acceptor (R07412, EC 1.17.99.9). Catalysed by heme a synthase: EJB00_05205.
* Dihydrofolate <=> Folate. Dihydrofolate + NAD+ <=> Folate + NADH + H+ (R02235, EC 1.5.1.3). Catalysed by dihydrofolate reductase: EJB00_05460.
* Folate => Tetrahydrofolate. Tetrahydrofolate + 2 NAD+ <=> Folate + 2 NADH + 2 H+ (R00937, EC 1.5.1.3). Catalysed by dihydrofolate reductase: EJB00_05460.
* Tetrahydrofolate <=> THF-L-glutamate. ATP + Tetrahydrofolate + L-Glutamate <=> ADP + Orthophosphate + THF-L-glutamate (R00942, EC 6.3.2.17). Catalysed by dihydrofolate synthase / folylpolyglutamate synthase: EJB00_00230.
* Folate => Tetrahydrofolate. Tetrahydrofolate + 2 NADP+ <=> Folate + 2 NADPH + 2 H+ (R00940, EC 1.5.1.3). Catalysed by dihydrofolate reductase: EJB00_05460.
* Dihydrofolate <=> Folate. Dihydrofolate + NADP+ <=> Folate + NADPH + H+ (R02236, EC 1.5.1.3). Catalysed by dihydrofolate reductase: EJB00_05460.
* Thiamine => 5-(2-Hydroxyethyl)-4-methylthiazole + 4-Amino-5-hydroxymethyl-2-methylpyrimidine. Thiamine + H2O <=> 4-Amino-5-hydroxymethyl-2-methylpyrimidine + 5-(2-Hydroxyethyl)-4-methylthiazole + H+ (R02133, EC 3.5.99.2). Catalysed by thiaminase (transcriptional activator TenA): EJB00_01445.
* Enzyme N6-(dihydrolipoyl)lysine <=> Enzyme N6-(lipoyl)lysine. Enzyme N6-(dihydrolipoyl)lysine + NAD+ <=> Enzyme N6-(lipoyl)lysine + NADH + H+ (R07618, EC 1.8.1.4). Catalysed by dihydrolipoyl dehydrogenase: lpdA (EJB00_00655), lpdA (EJB00_03685).
* L-Methionine => S-Adenosyl-L-methionine. Orthophosphate + Diphosphate + S-Adenosyl-L-methionine <=> ATP + L-Methionine + H2O (R00177, EC 2.5.1.6). Catalysed by S-adenosylmethionine synthetase: EJB00_01440.
* L-Cysteine => [Enzyme]-S-sulfanylcysteine. [Enzyme]-cysteine + L-Cysteine <=> [Enzyme]-S-sulfanylcysteine + L-Alanine (R07460, EC 2.8.1.7). Catalysed by cysteine desulfurase: EJB00_00035, EJB00_05995.
* 7,8-Dihydrobiopterin => Tetrahydrobiopterin. Tetrahydrobiopterin + NADP+ <=> 7,8-Dihydrobiopterin + NADPH + H+ (R11765, EC 1.5.1.3). Catalysed by dihydrofolate reductase: EJB00_05460.
* THF-polyglutamate <=> THF-polyglutamate. ATP + THF-polyglutamate(n) + L-Glutamate <=> ADP + Orthophosphate + THF-polyglutamate(n+1) (R04241, EC 6.3.2.17). Catalysed by dihydrofolate synthase / folylpolyglutamate synthase: EJB00_00230.

Name of this pathway: Biosynthesis of cofactors - Wolbachia endosymbiont of Drosophila mauritiana
KEGG pathway wdm01240
Class: Pathway map

Modules complete in this genome
* Adenine ribonucleotide biosynthesis, IMP => ADP,ATP (M00049)
* Pyrimidine ribonucleotide biosynthesis, UMP => UDP/UTP,CDP/CTP (M00052)
* Glutathione biosynthesis, glutamate => glutathione (M00118)
* Lipoic acid biosynthesis, plants and bacteria, octanoyl-ACP => dihydrolipoyl-E2/H (M00881)
